One subsystem of Model Exported from COBRA Toolbox (emilpaulitz/PCM), a genome-scale metabolic model of Arabidopsis thaliana: 7 reactions and 2 genes.

1. pyridoxamine-5'-phosphate:oxygen oxidoreductase (deaminating), EC 1.4.3.5
   H2O, water + O2, oxygen + H+, proton + Pyridoxamine phosphate -> Ammonia + Hydrogen peroxide + Pyridoxal phosphate  (chloroplast)
   Genes: PPOX
   Rhea 15817, 15818; KEGG R00277; MetaNetX MNXR103355
   Note: Imported from aragem model, gpr from Uniprot

2. pyridoxine 5'-phosphate:oxygen oxidoreductase, EC 1.4.3.5
   O2, oxygen + Pyridoxine phosphate -> Hydrogen peroxide + Pyridoxal phosphate  (chloroplast)
   Genes: PPOX
   Rhea 15149, 15150; KEGG R00278; MetaNetX MNXR102438
   Note: Imported from aragem model, gpr from Uniprot

3. pyridoxine:NADP+ 4-oxidoreductase, EC 1.1.1.65
   NADP+ + Pyridoxine <-> NADPH + H+, proton + Pyridoxal  (chloroplast)
   Genes: PLR1
   Rhea 16129, 16130; KEGG R01708; MetaNetX MNXR103366
   Note: Imported from aragem model, gpr from Uniprot

4. ATP:pyridoxal 5'-phosphotransferase, EC 2.7.1.35
   Adenosine 5-triphosphate + H+, proton + Pyridoxal -> Adenosine 5-diphosphate + Pyridoxal phosphate  (chloroplast)
   Rhea 10224, 10225; KEGG R00174; MetaNetX MNXR103361
   Note: Imported from aragem model, gpr from Uniprot

5. ATP:pyridoxine 5'-phosphotransferase, EC 2.7.1.35
   Adenosine 5-triphosphate + H+, proton + Pyridoxine -> Adenosine 5-diphosphate + Pyridoxine phosphate  (chloroplast)
   Rhea 25108, 25109; KEGG R01909; MetaNetX MNXR103362
   Note: Imported from aragem model, gpr from Uniprot

6. pyridoxine-5'-phosphate phosphohydrolase, EC 3.1.3.74
   H2O, water + Pyridoxine phosphate -> Orthophosphate + 2 H+, proton + Pyridoxine  (chloroplast)
   Rhea 25112, 25113; KEGG R01911; MetaNetX MNXR102440
   Note: Imported from aragem model, gpr from Uniprot

7. ATP:pyridoxal 5'-phosphotransferase, EC 2.7.1.35
   Adenosine 5-triphosphate + H+, proton + Pyridoxamine -> Adenosine 5-diphosphate + Pyridoxamine phosphate  (chloroplast)
   Rhea 25104, 25105; KEGG R02493; MetaNetX MNXR103357
   Note: Imported from aragem model, gpr from Uniprot

Subsystem: MetaCyc:pyridoxal 5'-phosphate salvage II (plants)